Exchange and demand reactions in Staphylococcus haemolyticus JCSC1435
Subsystem of KBase model GCF_000009865.1, a genome-scale metabolic model of Staphylococcus haemolyticus JCSC1435. It holds 112 reactions.

Boundary reactions, extracellular space, leaves the system: Gly-Gln; ARSENOBETAINE; L-Serine; GLCN; BET; Gly-Cys; D-Alanine; L-Aspartate; Choline sulfate; D-Mannitol; L-methionine R-oxide; Deoxyguanosine; Gly-Met; Thymidine; Spermidine; Inosine; gly-asp-L; N-Acetyl-D-glucosamine; CELB; L-Alanine; Butyro-betaine; Deoxycytidine; Gly-Phe; Ornithine; Thyminose; Thiamin; D-Methionine; Sorbitol; Sucrose; Maltose; Nitrite; Ala-His; Adenosine; Uracil; Ursin; Uridine; Cys-Gly; L-Malate; L-Glutamine; L-Valine; Ala-Gln; LACT; L-alanylglycine; Ala-Leu; BIOT; L-Methionine S-oxide; L-Glutamate; GLUM; L-Methionine; Arsenate; CO2; L-Arginine; Gly-Tyr; Carnitine; Riboflavin; ala-L-asp-L; Gly-Leu; ala-L-glu-L; L-Lysine; Ferrichrome; gly-glu-L; Cytidine; Deoxyadenosine; Heme; met-L-ala-L; Deoxyinosine; L-Leucine; 4-Hydroxy-benzylalcohol; D-Ribose; Arsenite; gly-pro-L; Glycerol; PPi; Putrescine; TRHL; L-Proline; Deoxyuridine; Glycine; Salicin; L-Isoleucine; Dulcose; D-Mannose; L-Lactate; XAN; 2-Oxoglutarate; D-Serine; Choline; Formate; ala-L-Thr-L; crotonobetaine; Fe(III)dicitrate; gly-asn-L; Citrate; D-Fructose.

Boundary reactions, extracellular space, both ways: Ca2+; O2; H+; Sulfate; Cl-; Mn2+; fe3; K+; Co2+; Phosphate; Cu2+; Zn2+; Mg; D-Glucose; NH3; Na+; H2O.

Boundary reactions, cytosol, leaves the system: Biomass.